AGORA2 Acinetobacter baumannii NIPH 70: Heme synthesis
Organism: Acinetobacter baumannii NIPH 70
9 reactions and 8 genes.

1. Ferrochelatase, Cytosol
   Fe2+ + Protoporphyrin → 2 proton + Protoheme  (cytosol)
   Genes: F915_RS21230

2. Heme O synthase, EC 2.5.1.-
   Farnesyl diphosphate + Water + Protoheme → Heme O + Diphosphate  (cytosol)
   Genes: F915_RS12110

3. glutamate-1-semialdehyde aminotransferase, EC 5.4.3.8
   L-Glutamate 1-semialdehyde ⇌ 5-Amino-4-oxopentanoate  (cytosol)
   Genes: F915_RS10715

4. Porphobilinogen Synthase, EC 4.2.1.24
   2 5-Amino-4-oxopentanoate → 2 Water + proton + Porphobilinogen  (cytosol)
   Genes: F915_RS19055

5. Hydroxymethylbilane Synthase, EC 2.5.1.61, 4.3.1.8
   Water + 4 Porphobilinogen → Hydroxymethylbilane + 4 Ammonium  (cytosol)
   Genes: F915_RS21815

6. Uroporphyrinogen-Iii Synthase, EC 4.2.1.75
   Hydroxymethylbilane → Water + Uroporphyrinogen III  (cytosol)
   Genes: F915_RS21810

7. Uroporphyrinogen Decarboxylase (Uroporphyrinogen Iii), EC 4.1.1.37
   4 proton + Uroporphyrinogen III → 4 Carbon dioxide + Coproporphyrinogen III  (cytosol)
   Genes: F915_RS11075

8. Coproporphyrinogen Oxidase (O2 Required), EC 1.3.3.3
   Coproporphyrinogen III + 2 proton + O2 → 2 Carbon dioxide + 2 Water + Protoporphyrinogen IX  (cytosol)
   Genes: F915_RS07805

9. uroporphyrinogen decarboxylase (uroporphyrinogen I), EC 4.1.1.37
   UroporphyrinogenI + 4 proton → 4 Carbon dioxide + Coproporphyrinogen I  (cytosol)
   Genes: F915_RS11075